One subsystem of GCF_040093915.1 (pascalaldo/bigg_models_data), a genome-scale metabolic model of an organism or community that the file does not name: 11 reactions and 9 genes.
The model file names no subsystems; reactions are grouped by the subsystem or pathway that their identifiers have in BiGG, VMH, KEGG or MetaCyc, so a group may be only a fragment of its pathway.

reaction | equation | compartment | EC | gene rule | PMID
Cardiolipin synthase (n-C16:0) | 2 Phosphatidylglycerol (dihexadecanoyl, n-C16:0) <=> Cardiolipin (tetrahexadecanoyl, n-C16:0) + Glycerol | cytosol | - | CLOINNGCF_040093915_11980 | -
CLS | CDP-1,2-dihexadecanoylglycerol + Phosphatidylglycerol (dihexadecanoyl, n-C16:0) <=> Cardiolipin (tetrahexadecanoyl, n-C16:0) + CMP + H+ | cytosol | - | - | -
Diacylglycerol kinase (n-C16:0) | 1,2-Diacyl-sn-glycerol (dihexadecanoyl, n-C16:0) + ATP => ADP + H+ + 1,2-dihexadecanoyl-sn-glycerol 3-phosphate | cytosol | 2.7.1.107 | CLOINNGCF_040093915_03755 | -
CDP-diacylglycerol synthetase (n-C16:0) | CTP + H+ + 1,2-dihexadecanoyl-sn-glycerol 3-phosphate => CDP-1,2-dihexadecanoylglycerol + Diphosphate | cytosol | 2.7.7.41 | CLOINNGCF_040093915_09610 or CLOINNGCF_040093915_12605 | -
Phosphatidylglycerol synthase (n-C16:0) | CDP-1,2-dihexadecanoylglycerol + Glycerol 3-phosphate => CMP + H+ + Phosphatidylglycerophosphate (dihexadecanoyl, n-C16:0) | cytosol | 2.7.8.5 | CLOINNGCF_040093915_05845 | -
Glycerol 3 phosphate dehydrogenase  NAD | Dihydroxyacetone phosphate + H+ + Nicotinamide adenine dinucleotide - reduced <=> Glycerol 3-phosphate + Nicotinamide adenine dinucleotide | cytosol | 1.1.1.8, 1.1.1.94 | CLOINNGCF_040093915_03610 or CLOINNGCF_040093915_13430 or CLOINNGCF_040093915_14345 | -
Phosphatidylglycerol phosphate phosphatase (periplasm, n-C16:0) | H2O + Phosphatidylglycerophosphate (dihexadecanoyl, n-C16:0) => Phosphatidylglycerol (dihexadecanoyl, n-C16:0) + Phosphate | periplasm | 3.1.3.27 | - | -
Cardiolipin synthase (periplasmic, n-C16:0) | 2 Phosphatidylglycerol (dihexadecanoyl, n-C16:0) <=> Cardiolipin (tetrahexadecanoyl, n-C16:0) + Glycerol | periplasm | - | - | -
Cardiolipin hydrolase (periplasm, n-C16:0) | Cardiolipin (tetrahexadecanoyl, n-C16:0) + H2O => H+ + 1,2-dihexadecanoyl-sn-glycerol 3-phosphate + Phosphatidylglycerol (dihexadecanoyl, n-C16:0) | periplasm | - | - | -
Phosphatidate phosphatase (periplasmic, n-C16:0) | H2O + 1,2-dihexadecanoyl-sn-glycerol 3-phosphate => 1,2-Diacyl-sn-glycerol (dihexadecanoyl, n-C16:0) + Phosphate | periplasm | 3.1.3.4 | - | -
Sulfite reductase | 5 H+ + 3 Nicotinamide adenine dinucleotide - reduced + Sulfite => 3 H2O + Hydrogen sulfide + 3 Nicotinamide adenine dinucleotide | cytosol | - | CLOINNGCF_040093915_09080 | -

Genes: CLOINNGCF_040093915_11980, CLOINNGCF_040093915_03755, CLOINNGCF_040093915_09610, CLOINNGCF_040093915_12605, CLOINNGCF_040093915_03610, CLOINNGCF_040093915_13430, CLOINNGCF_040093915_14345, CLOINNGCF_040093915_05845, CLOINNGCF_040093915_09080

Subsystem: Glycerophospholipid metabolism